A KEGG organism pathway
Organism: Chlamydia trachomatis G/9768 (Prokaryotes > Bacteria > Chlamydiota > Chlamydia)
Projected from a reference pathway through KEGG orthologs, so not all of it need apply to this organism.

Reactions:
D-Alanine => D-Alanyl-D-alanine. ATP + 2 D-Alanine <=> ADP + Orthophosphate + D-Alanyl-D-alanine (R01150, EC 6.3.2.4). Catalysed by D-alanine-D-alanine ligase: G9768_04040.
D-Glutamate => UDP-N-acetylmuramoyl-L-alanyl-D-glutamate. ATP + UDP-N-acetylmuramoyl-L-alanine + D-Glutamate <=> ADP + Orthophosphate + UDP-N-acetylmuramoyl-L-alanyl-D-glutamate (R02783, EC 6.3.2.9). Catalysed by UDP-N-acetylmuramoylalanine--D-glutamate ligase: murD (G9768_04020).
LL-2,6-Diaminoheptanedioate <=> meso-2,6-Diaminoheptanedioate (R02735, EC 5.1.1.7). Catalysed by diaminopimelate epimerase: dapF (G9768_02225).

This pathway is D-Amino acid metabolism - Chlamydia trachomatis G/9768.
KEGG pathway ctw00470
Class: Metabolism > Metabolism of other amino acids
